Pathway: Tryptophan metabolism - Serratia marcescens SM39
KEGG pathway smar00380
Organism: Serratia marcescens SM39 (Prokaryotes > Bacteria > Enterobacteria > Serratia)
Derived from the reference map by orthology, which does not show that the pathway is active here.
Class: Metabolism > Amino acid metabolism

Reactions
L-Tryptophan => L-Formylkynurenine. L-Tryptophan + Oxygen <=> L-Formylkynurenine (R00678, EC 1.13.11.11). Catalysed by tryptophan 2,3-dioxygenase: SM39_2497, SM39_0472.
L-Formylkynurenine => L-Kynurenine. L-Formylkynurenine + H2O <=> Formate + L-Kynurenine (R01959, EC 3.5.1.9). Catalysed by arylformamidase: SM39_1824.
3-Hydroxyanthranilate => Cinnavalininate. 2 3-Hydroxyanthranilate + 4 Oxygen <=> Cinnavalininate + 2 Superoxide + 2 Hydrogen peroxide + 2 H+ (R02670, EC 1.11.1.21, 1.11.1.6). Catalysed by catalase: katA (SM39_2876); catalase-peroxidase: katG (SM39_2712).
Indolepyruvate => Indole-3-acetaldehyde. Indolepyruvate <=> Indole-3-acetaldehyde + CO2 (R01974, EC 4.1.1.74). Catalysed by indolepyruvate decarboxylase: SM39_3023.
Formylanthranilate => Anthranilate. Formylanthranilate + H2O <=> Formate + Anthranilate (R00988, EC 3.5.1.9). Catalysed by arylformamidase: SM39_1824.
2-Oxoadipate => Glutaryl-CoA. 2-Oxoadipate + CoA + NAD+ <=> Glutaryl-CoA + CO2 + NADH + H+ (R01933, EC 1.2.1.-). Catalysed by dihydrolipoyl dehydrogenase: SM39_4647, lpdA (SM39_3604); 2-oxoglutarate dehydrogenase E2 component (dihydrolipoamide succinyltransferase): sucB (SM39_0683).
Crotonoyl-CoA => (S)-3-Hydroxybutanoyl-CoA. (S)-3-Hydroxybutanoyl-CoA <=> Crotonoyl-CoA + H2O (R03026, EC 4.2.1.17). Catalysed by enoyl-CoA hydratase: paaF (SM39_2559); 3-hydroxyacyl-CoA dehydrogenase / enoyl-CoA hydratase / 3-hydroxybutyryl-CoA epimerase: fadJ (SM39_2975); 3-hydroxyacyl-CoA dehydrogenase / enoyl-CoA hydratase / 3-hydroxybutyryl-CoA epimerase / enoyl-CoA isomerase: fadB (SM39_4246).
(S)-3-Hydroxybutanoyl-CoA => Acetoacetyl-CoA. (S)-3-Hydroxybutanoyl-CoA + NAD+ <=> Acetoacetyl-CoA + NADH + H+ (R01975, EC 1.1.1.35). Catalysed by 3-hydroxyacyl-CoA dehydrogenase / enoyl-CoA hydratase / 3-hydroxybutyryl-CoA epimerase: fadJ; 3-hydroxyacyl-CoA dehydrogenase / enoyl-CoA hydratase / 3-hydroxybutyryl-CoA epimerase / enoyl-CoA isomerase: fadB.
Acetoacetyl-CoA => Acetyl-CoA. 2 Acetyl-CoA <=> CoA + Acetoacetyl-CoA (R00238, EC 2.3.1.9). Catalysed by acetyl-CoA C-acetyltransferase: SM39_4920.
5-Hydroxy-N-formylkynurenine => 5-Hydroxykynurenine. 5-Hydroxy-N-formylkynurenine + H2O <=> 5-Hydroxykynurenine + Formate (R04911, EC 3.5.1.9). Catalysed by arylformamidase: SM39_1824.
